One subsystem of Pichia pastoris GEM model (Ampholyt/ppa-yli-comparison), a genome-scale metabolic model of Komagataella pastoris: 6 reactions.

reaction | equation | compartment | EC | gene rule | PMID
Isocitrate lyase | Isocitrate <=> Glyoxylate + Succinate | peroxisome | - | - | -
formate dehydrogenase | NAD+ + Formate <=> CO2 + NADH | cytosol | 1.2.1.2 | - | -
Isocitrate lyase | Isocitrate <=> Glyoxylate + Succinate | cytosol | 4.1.3.1 | - | -
glycolate oxidase | H+ + NADPH + Glyoxylate <=> NADP + Glycolate | cytosol | 1.1.1.79 | - | -
glycolaldehyde dehydrogenase | H2O + NAD+ + Glycolaldehyde <=> 2 H+ + NADH + Glycolate | cytosol | 1.2.1.21 | - | -
malate dehydrogenase, peroxisomal | NAD+ + L-Malate <=> Oxaloacetate + H+ + NADH | peroxisome | 1.1.1.299, 1.1.1.37 | - | -

Subsystem: Glyoxylate and dicarboxylate Metabolism